Nicotinate and nicotinamide metabolism in Lachnospiraceae bacterium UBA5899
Subsystem of 1952106.0 (lanl/friendlyNets), a genome-scale metabolic model of Lachnospiraceae bacterium UBA5899. It holds 12 reactions and 9 genes.
The model file names no subsystems; reactions are grouped by the subsystem or pathway that their identifiers have in BiGG, VMH, KEGG or MetaCyc, so a group may be only a fragment of its pathway.

1. N-Ribosylnicotinamide:orthophosphate ribosyltransferase, EC 2.4.2.1
   N-Ribosylnicotinamide + Phosphate <=> H+ + Nicotinamide + Ribose 1-phosphate  (cytosol)
   Genes: MCX4270037.1

2. Nicotinamide amidohydrolase, EC 3.5.1.19, 3.5.1.4
   Nicotinamide + H2O => Niacin + NH3  (cytosol)
   Genes: MCX4268946.1

3. nicotinic acid mononucleotide pyrophosphorylase, EC 2.4.2.11, 6.3.4.21
   H2O + ATP + PRPP + Niacin => ADP + Phosphate + PPi + H+ + Nicotinate ribonucleotide  (cytosol)
   Genes: MCX4268574.1

4. Nicotinate D-ribonucleotide phosphohydrolase, EC 3.1.3.5
   Nicotinate ribonucleotide + H2O => Nicotinate D-ribonucleoside + Phosphate  (cytosol)
   Genes: MCX4269098.1

5. Nicotinate D-ribonucleoside:orthophosphate ribosyltransferase, EC 2.4.2.1
   Phosphate + Nicotinate D-ribonucleoside <=> H+ + Niacin + Ribose 1-phosphate  (cytosol)
   Genes: MCX4270037.1

6. Nicotinate D-ribonucleotide:diphosphate phosphoribosyltransferase, EC 2.4.2.11
   PPi + Nicotinate ribonucleotide <=> PRPP + Niacin  (cytosol)
   Genes: MCX4268574.1

7. Nicotinamide-D-ribonucleotide amidohydrolase, EC 3.5.1.42
   Nicotinamide ribonucleotide + H2O <=> NH3 + Nicotinate ribonucleotide  (cytosol)
   Genes: MCX4269664.1

8. ATP:nicotinamide-nucleotide adenylyltransferase, EC 2.7.7.1, 2.7.7.18
   ATP + Nicotinate ribonucleotide <=> Deamido-NAD + PPi  (cytosol)
   Genes: MCX4267844.1

9. deamido-NAD+:ammonia ligase (AMP-forming), EC 6.3.1.5, 6.3.5.1
   ATP + NH3 + Deamido-NAD => NAD + PPi + AMP + 2 H+  (cytosol)
   Genes: MCX4268961.1

10. NAD+ phosphohydrolase, EC 3.6.1.22, 3.6.1.9
   H2O + NAD => AMP + 2 H+ + Nicotinamide ribonucleotide  (cytosol)
   Genes: MCX4267158.1

11. ATP:nicotinamide-nucleotide adenylyltransferase, EC 2.7.7.1, 2.7.7.18
   ATP + Nicotinamide ribonucleotide => NAD + PPi  (cytosol)
   Genes: MCX4267844.1

12. ATP:NAD+ 2'-phosphotransferase, EC 2.7.1.23
   ATP + NAD => NADP + ADP + H+  (cytosol)
   Genes: MCX4269187.1